One subsystem of AGORA2 Streptococcus oralis SK1074, a genome-scale metabolic model of Streptococcus oralis SK1074, version 2.01: 7 reactions and 13 genes.

reaction | equation | compartment | EC | gene rule | PMID
2,2-iminodipropanoate:NAD+ oxidoreductase (L-alanine-forming) | Alanopine + H2O + NAD+ <=> L-alanine + H+ + NADH + Pyruvate | cytosol | - | WP_002879057.1 | -
N-(D-1-carboxyethyl)-beta-alanine:NAD+ oxidoreductase(beta-alanine-forming) | beta-Alanopine + H2O + NAD+ <=> beta-alanine + H+ + NADH + Pyruvate | cytosol | - | HMPREF1047_RS03280 or WP_000162308.1 or HMPREF1047_RS04970 | -
beta-Alanyl-N(pai)-methyl-L-histidine hydrolase | Anserine + H2O <=> 3-Methylhistidine + beta-alanine | cytosol | - | HMPREF1047_RS05275 | -
N-Acetyl-beta-alanine amidohydrolase | H2O + N-Acetyl-beta-alanine <=> Acetate + beta-alanine | cytosol | - | WP_001134444.1 or HMPREF1047_RS10540 | -
Aminobutyraldehyde Dehydrogenase | 4-Aminobutanal + H2O + NAD+ => 4-Aminobutanoate + 2 H+ + NADH | cytosol | 1.2.1.-, 1.2.1.19, 1.2.1.3 | HMPREF1047_RS07025 or WP_000542457.1 | -
Aspartate 1-Decarboxylase | L-aspartate + H+ => beta-alanine + CO2 | cytosol | 4.1.1.11, 4.1.1.15 | WP_000732151.1 or HMPREF1047_RS07170 | -
beta-Alanyl-CoA cmmonia-lyase | beta-Alanyl-CoA <=> H+ + Ammonium + acryloyl-CoA(4-) | cytosol | - | WP_000042241.1 or HMPREF1047_RS08720 | -

Subsystem: Beta-alanine metabolism